Pathway: Biosynthesis of amino acids - Oncorhynchus nerka (sockeye salmon)
KEGG pathway one01230
Organism: Oncorhynchus nerka (sockeye salmon) (Eukaryotes > Animals > Fishes > other Teleostei)
Projected from a reference pathway through KEGG orthologs, so not all of it need apply to this organism.
Class: Pathway map

This map presents a modular architecture of the biosynthesis pathways of twenty amino acids, which may be viewed as consisting of the core part and its extensions. The core part is the KEGG module for conversion of three-carbon compounds from glyceraldehyde-3P to pyruvate, together with the pathways around serine and glycine. This KEGG module is the most conserved one in the KEGG MODULE database and is found in almost all the completely sequenced genomes. The extensions are the pathways containing the reaction modules RM001, RM033, RM032, and RM002 for biosynthesis of branched-chain amino acids (left) and basic amino acids (bottom), and the pathways for biosynthesis of histidine and aromatic amino acids (top right). It is interesting to note that the so-called essential amino acids that cannot be synthesized in human and other organisms generally appear in these extensions. Furthermore, the bottom extension of basic amino acids appears to be most divergent containing multiple pathways for lysine biosynthesis and multiple gene sets for arginine biosynthesis.

[Glycolysis, core module involving three-carbon compounds (module M00002, complete in this genome)]
1) Glycerone phosphate <=> D-Glyceraldehyde 3-phosphate. D-Glyceraldehyde 3-phosphate <=> Glycerone phosphate (R01015, EC 5.3.1.1). Catalysed by triosephosphate isomerase (TIM): 115105801, 115128361, tpi1a (115131638), 115141324.
2) D-Glyceraldehyde 3-phosphate <=> 3-Phospho-D-glyceroyl phosphate. D-Glyceraldehyde 3-phosphate + Orthophosphate + NAD+ <=> 3-Phospho-D-glyceroyl phosphate + NADH + H+ (R01061, EC 1.2.1.12). Catalysed by glyceraldehyde 3-phosphate dehydrogenase (phosphorylating): 115128351, 115128352, 115131646, gapdh (115140761), 115142010.
3) 3-Phospho-D-glyceroyl phosphate <=> 3-Phospho-D-glycerate. ATP + 3-Phospho-D-glycerate <=> ADP + 3-Phospho-D-glyceroyl phosphate (R01512, EC 2.7.2.3). Catalysed by phosphoglycerate kinase: 115105493, 115135951.
4) 3-Phospho-D-glycerate <=> 2-Phospho-D-glycerate. 2-Phospho-D-glycerate <=> 3-Phospho-D-glycerate (R01518, EC 5.4.2.11). Catalysed by 2,3-bisphosphoglycerate-dependent phosphoglycerate mutase: 115101128, pgam1 (115113064), 115117337, 115122119, 115123912.
5) 2-Phospho-D-glycerate <=> Phosphoenolpyruvate. 2-Phospho-D-glycerate <=> Phosphoenolpyruvate + H2O (R00658, EC 4.2.1.11). Catalysed by enolase 1/2/3: 115122349, 115127099, 115128359, 115131639, eno1a (115132559), 115141963, 115142093, eno1b (115142990); enolase 4: eno4 (115113260).
6) Phosphoenolpyruvate => Pyruvate. ATP + Pyruvate <=> ADP + Phosphoenolpyruvate (R00200, EC 2.7.1.40). Catalysed by pyruvate kinase: 115113617, 115119498, pkmb (115121312), 115128063.

[Urea cycle (module M00029, complete in this genome)]
1) Ammonia => Carbamoyl phosphate. 2 ATP + Ammonia + CO2 + H2O <=> 2 ADP + Orthophosphate + Carbamoyl phosphate (R00149, EC 6.3.4.16). Catalysed by carbamoyl-phosphate synthase (ammonia): cps1 (115111283).
2) Carbamoyl phosphate + L-Ornithine => L-Citrulline. Carbamoyl phosphate + L-Ornithine <=> Orthophosphate + L-Citrulline (R01398, EC 2.1.3.3). Catalysed by ornithine carbamoyltransferase: otc (115112700).
3) L-Citrulline + L-Aspartate => N-(L-Arginino)succinate. ATP + L-Citrulline + L-Aspartate <=> AMP + Diphosphate + N-(L-Arginino)succinate (R01954, EC 6.3.4.5). Catalysed by argininosuccinate synthase: ass1 (115101173).
4) N-(L-Arginino)succinate => L-Arginine + Fumarate. N-(L-Arginino)succinate <=> Fumarate + L-Arginine (R01086, EC 4.3.2.1). Catalysed by argininosuccinate lyase: asl (115106802).
5) L-Arginine => L-Ornithine + Urea. L-Arginine + H2O <=> L-Ornithine + Urea (R00551, EC 3.5.3.1). Catalysed by arginase: 115106396, 115122139, 115124299, 115144019.

[Pentose phosphate pathway, non-oxidative phase, fructose-6P => ribose-5P (module M00007, complete in this genome)]
1) D-Fructose 6-phosphate + D-Glyceraldehyde 3-phosphate <=> D-Erythrose 4-phosphate + D-Xylulose 5-phosphate (R01067, EC 2.2.1.1). Catalysed by transketolase: 115102167, tkt (115131951), 115142709, 115143035.
2) D-Erythrose 4-phosphate + D-Fructose 6-phosphate <=> Sedoheptulose 7-phosphate + D-Glyceraldehyde 3-phosphate. Sedoheptulose 7-phosphate + D-Glyceraldehyde 3-phosphate <=> D-Erythrose 4-phosphate + D-Fructose 6-phosphate (R08575, EC 2.2.1.2). Catalysed by transaldolase: taldo1 (115116705).
3) Sedoheptulose 7-phosphate + D-Glyceraldehyde 3-phosphate <=> D-Ribose 5-phosphate + D-Xylulose 5-phosphate (R01641, EC 2.2.1.1). Catalysed by transketolase: 115102167, tkt, 115142709, 115143035.
4) D-Xylulose 5-phosphate <=> D-Ribulose 5-phosphate. D-Ribulose 5-phosphate <=> D-Xylulose 5-phosphate (R01529, EC 5.1.3.1). Catalysed by ribulose-phosphate 3-epimerase: rpe (115115934).
5) D-Ribulose 5-phosphate <=> D-Ribose 5-phosphate. D-Ribose 5-phosphate <=> D-Ribulose 5-phosphate (R01056, EC 5.3.1.6). Catalysed by ribose 5-phosphate isomerase A: rpia (115122498), rpia (115125201).

[Citrate cycle, first carbon oxidation, oxaloacetate => 2-oxoglutarate (module M00010, complete in this genome)]
1) Oxaloacetate + Acetyl-CoA => Citrate. Citrate + CoA <=> Acetyl-CoA + H2O + Oxaloacetate (R00351, EC 2.3.3.1). Catalysed by citrate synthase: 115102427, 115132396, 115141348.
2) Citrate => Isocitrate. Citrate <=> cis-Aconitate + H2O (R01325, EC 4.2.1.3). Catalysed by aconitate hydratase: 115104273, 115110417, aco2 (115112917), aco1 (115133560), 115144176. Then: Isocitrate <=> cis-Aconitate + H2O (R01900, EC 4.2.1.3). Catalysed by aconitate hydratase: 115104273, 115110417, aco2, aco1, 115144176. Alternatively: Citrate <=> Isocitrate (R01324, EC 4.2.1.3). Catalysed by aconitate hydratase: 115104273, 115110417, aco2, aco1, 115144176.
3) Isocitrate => 2-Oxoglutarate. Isocitrate + NADP+ <=> Oxalosuccinate + NADPH + H+ (R01899, EC 1.1.1.42). Catalysed by isocitrate dehydrogenase: 115109431, 115110344, 115130242, idh2 (115134227). Then: Oxalosuccinate <=> 2-Oxoglutarate + CO2 (R00268, EC 1.1.1.42). Catalysed by isocitrate dehydrogenase: 115109431, 115110344, 115130242, idh2. Alternatively: Isocitrate + NADP+ <=> 2-Oxoglutarate + CO2 + NADPH + H+ (R00267, EC 1.1.1.42). Catalysed by isocitrate dehydrogenase: 115109431, 115110344, 115130242, idh2. Alternatively: Isocitrate + NAD+ <=> 2-Oxoglutarate + CO2 + NADH + H+ (R00709, EC 1.1.1.41). Catalysed by isocitrate dehydrogenase (NAD+): 115102682, 115125586, idh3b (115142758).

[Serine biosynthesis, glycerate-3P => serine (module M00020, complete in this genome)]
1) 3-Phospho-D-glycerate <=> 3-Phosphonooxypyruvate. 3-Phospho-D-glycerate + NAD+ <=> 3-Phosphonooxypyruvate + NADH + H+ (R01513, EC 1.1.1.95). Catalysed by D-3-phosphoglycerate dehydrogenase / 2-oxoglutarate reductase: 115101008, 115108825.
2) 3-Phosphonooxypyruvate <=> O-Phospho-L-serine. O-Phospho-L-serine + 2-Oxoglutarate <=> 3-Phosphonooxypyruvate + L-Glutamate (R04173, EC 2.6.1.52). Catalysed by phosphoserine aminotransferase: psat1 (115140363).
3) O-Phospho-L-serine => L-Serine. O-Phospho-L-serine + H2O <=> L-Serine + Orthophosphate (R00582, EC 3.1.3.3). Catalysed by phosphoserine phosphatase: 115136795, 115141786.

[Proline biosynthesis, glutamate => proline (module M00015, complete in this genome)]
1) L-Glutamate => L-Glutamyl 5-phosphate. ATP + L-Glutamate <=> ADP + L-Glutamyl 5-phosphate (R00239, EC 2.7.2.11). Catalysed by delta-1-pyrroline-5-carboxylate synthetase: 115106436, 115106753, 115143986.
2) L-Glutamyl 5-phosphate => L-Glutamate 5-semialdehyde. L-Glutamate 5-semialdehyde + Orthophosphate + NADP+ <=> L-Glutamyl 5-phosphate + NADPH + H+ (R03313, EC 1.2.1.41). Catalysed by delta-1-pyrroline-5-carboxylate synthetase: 115106436, 115106753, 115143986.
3) L-Glutamate 5-semialdehyde => (S)-1-Pyrroline-5-carboxylate. L-Glutamate 5-semialdehyde <=> (S)-1-Pyrroline-5-carboxylate + H2O (R03314). Non-enzymatic.
4) (S)-1-Pyrroline-5-carboxylate => L-Proline. L-Proline + NADP+ <=> (S)-1-Pyrroline-5-carboxylate + NADPH + H+ (R01251, EC 1.5.1.2). Catalysed by pyrroline-5-carboxylate reductase: pycr3 (115108603), 115119097.

[Cysteine biosynthesis, homocysteine + serine => cysteine (module M00338, complete in this genome)]
1) L-Serine + L-Homocysteine => L-Cystathionine. L-Serine + L-Homocysteine <=> L-Cystathionine + H2O (R01290, EC 4.2.1.22). Catalysed by cystathionine beta-synthase: 115112893, cbsa (115117646), 115124619.
2) L-Cystathionine => L-Cysteine. L-Cystathionine + H2O <=> L-Cysteine + Ammonia + 2-Oxobutanoate (R01001, EC 4.4.1.1). Catalysed by cystathionine gamma-lyase: 115108213, 115109183.

[Further reactions]
  3-Methyl-2-oxobutanoic acid <=> L-Valine. L-Valine + 2-Oxoglutarate <=> 3-Methyl-2-oxobutanoic acid + L-Glutamate (R01214, EC 2.6.1.42). Catalysed by branched-chain amino acid aminotransferase: bcat1 (115106986), bcat2 (115121058), 115121664.
  (S)-3-Methyl-2-oxopentanoic acid <=> L-Isoleucine. L-Isoleucine + 2-Oxoglutarate <=> (S)-3-Methyl-2-oxopentanoic acid + L-Glutamate (R02199, EC 2.6.1.42). Catalysed by branched-chain amino acid aminotransferase: bcat1, bcat2, 115121664.
  L-Glutamate => N-Acetyl-L-glutamate. Acetyl-CoA + L-Glutamate <=> CoA + N-Acetyl-L-glutamate (R00259, EC 2.3.1.1). Catalysed by N-acetylglutamate synthase: nags (115104045).
  L-Threonine => 2-Oxobutanoate. L-Threonine <=> 2-Oxobutanoate + Ammonia (R00996, EC 4.3.1.19). Catalysed by threonine dehydratase: 115113338, 115135255; L-serine/L-threonine ammonia-lyase: 115111045, 115140054, 115146040.
  L-Methionine => S-Adenosyl-L-methionine. Orthophosphate + Diphosphate + S-Adenosyl-L-methionine <=> ATP + L-Methionine + H2O (R00177, EC 2.5.1.6). Catalysed by S-adenosylmethionine synthetase: mat2aa (115101264), mat2al (115105923), 115106504, 115111640, 115113080, 115124262, 115134949, mat2b (115136161), 115140091.
  N-Acetylornithine => L-Ornithine. N-Acetylornithine + H2O <=> Acetate + L-Ornithine (R00669, EC 3.5.1.14). Catalysed by aminoacylase: acy1 (115142734).
  D-Fructose 6-phosphate <=> D-Fructose 1,6-bisphosphate. ATP + D-Fructose 6-phosphate <=> ADP + D-Fructose 1,6-bisphosphate (R00756, EC 2.7.1.11). Catalysed by 6-phosphofructokinase 1: 115102656, 115103140, pfkpa (115105089), 115105631, 115114355, 115139750, pfkmb (115143179).
  D-Fructose 1,6-bisphosphate <=> D-Glyceraldehyde 3-phosphate. D-Fructose 1,6-bisphosphate <=> Glycerone phosphate + D-Glyceraldehyde 3-phosphate (R01068, EC 4.1.2.13). Catalysed by fructose-bisphosphate aldolase, class I: aldoab (115106737), 115110005, 115127546, 115129349, 115130546, 115136747, 115142177, 115145241.
  Phenylpyruvate => L-Phenylalanine. L-Phenylalanine + 2-Oxoglutarate <=> Phenylpyruvate + L-Glutamate (R00694, EC 2.6.1.1). Catalysed by aspartate aminotransferase, cytoplasmic: got1 (115113060), 115121514, got1l1 (115140578); aspartate aminotransferase, mitochondrial: got2a (115109396), 115112316, 115112322, 115134274.
  3-(4-Hydroxyphenyl)pyruvate => L-Tyrosine. L-Tyrosine + 2-Oxoglutarate <=> 3-(4-Hydroxyphenyl)pyruvate + L-Glutamate (R00734, EC 2.6.1.1). Catalysed by aspartate aminotransferase, cytoplasmic: got1, 115121514, got1l1; aspartate aminotransferase, mitochondrial: got2a, 115112316, 115112322, 115134274.
  D-Ribose 5-phosphate => 5-Phospho-alpha-D-ribose 1-diphosphate. ATP + D-Ribose 5-phosphate <=> AMP + 5-Phospho-alpha-D-ribose 1-diphosphate (R01049, EC 2.7.6.1). Catalysed by ribose-phosphate pyrophosphokinase: prps1a (115105646), 115120322, 115129745, 115132995, 115135815.
  Pyruvate => Oxaloacetate. ATP + Pyruvate + HCO3- <=> ADP + Orthophosphate + Oxaloacetate (R00344, EC 6.4.1.1). Catalysed by pyruvate carboxylase: 115101316, 115135653.
  L-Aspartate <=> Oxaloacetate. L-Aspartate + 2-Oxoglutarate <=> Oxaloacetate + L-Glutamate (R00355, EC 2.6.1.1). Catalysed by aspartate aminotransferase, cytoplasmic: got1, 115121514, got1l1; aspartate aminotransferase, mitochondrial: got2a, 115112316, 115112322, 115134274.
  L-Aspartate => L-Asparagine. ATP + L-Aspartate + L-Glutamine + H2O <=> AMP + Diphosphate + L-Asparagine + L-Glutamate (R00578, EC 6.3.5.4). Catalysed by asparagine synthase (glutamine-hydrolysing): 115128571, 115131424.
  L-Glutamate => L-Glutamine. ATP + L-Glutamate + Ammonia <=> ADP + Orthophosphate + L-Glutamine (R00253, EC 6.3.1.2). Catalysed by glutamine synthetase: 115103021, 115114484, glulb (115122723), 115123382, 115145191.
  L-Threonine <=> Glycine. L-Threonine <=> Glycine + Acetaldehyde (R00751, EC 4.1.2.48). Catalysed by threonine aldolase: tha1 (115112929).
  Glycine <=> L-Serine. 5,10-Methylenetetrahydrofolate + Glycine + H2O <=> Tetrahydrofolate + L-Serine (R00945, EC 2.1.2.1). Catalysed by glycine hydroxymethyltransferase: shmt2 (115125126).
  L-Serine => Pyruvate. L-Serine <=> Pyruvate + Ammonia (R00220, EC 4.3.1.17, 4.3.1.19). Catalysed by threonine dehydratase: 115113338, 115135255; L-serine/L-threonine ammonia-lyase: 115111045, 115140054, 115146040.
  2-Oxoglutarate <=> L-Glutamate. L-Alanine + 2-Oxoglutarate <=> Pyruvate + L-Glutamate (R00258, EC 2.6.1.2). Catalysed by alanine transaminase: 115102925, si:ch211-217a12.1 (115104918), 115108618, 115112127, 115113531, 115114594, 115114859, 115114860, 115130147.
  (S)-1-Pyrroline-5-carboxylate => L-Proline. L-Proline + NAD+ <=> (S)-1-Pyrroline-5-carboxylate + NADH + H+ (R01248, EC 1.5.1.2). Catalysed by pyrroline-5-carboxylate reductase: pycr3, 115119097.
  L-Phenylalanine => L-Tyrosine. Tetrahydrobiopterin + L-Phenylalanine + Oxygen <=> Dihydrobiopterin + L-Tyrosine + H2O (R01795, EC 1.14.16.1). Catalysed by phenylalanine-4-hydroxylase: 115107068, 115133030.
  L-Leucine <=> 4-Methyl-2-oxopentanoate. L-Leucine + 2-Oxoglutarate <=> 4-Methyl-2-oxopentanoate + L-Glutamate (R01090, EC 2.6.1.42). Catalysed by branched-chain amino acid aminotransferase: bcat1, bcat2, 115121664.

[Modules complete in this genome]
  Serine biosynthesis, glycerate-3P => serine (M00020)
  Urea cycle (M00029)
  Cysteine biosynthesis, homocysteine + serine => cysteine (M00338)
  Citrate cycle, first carbon oxidation, oxaloacetate => 2-oxoglutarate (M00010)
  Glycolysis, core module involving three-carbon compounds (M00002)
  PRPP biosynthesis, ribose-5P => PRPP (M00005)
  Pentose phosphate pathway, non-oxidative phase, fructose-6P => ribose-5P (M00007)
  Proline biosynthesis, glutamate => proline (M00015)
  Arginine biosynthesis, ornithine => arginine (M00844)
